Drug metabolism - cytochrome P450 in an organism or community that the file does not name
Subsystem of Automatically generated from KEGG database (sysbiomics/Limosilactobacillus_reuteri_KUB_AC5-GSMM), a genome-scale metabolic model of an organism or community that the file does not name. It holds 5 reactions and 3 genes.

1. alcophosphamide:NAD+ oxidoreductase (R08281), EC 1.1.1.1
   NADH + H+ + Aldophosphamide => NAD+ + Alcophosphamide  (system)
   Genes: LAR_1489 or LAR_1406 or LAR_1444
   Note: Included by getKEGGModelForOrganism (without HMMs)

2. 2-phenyl-1,3-propanediol monocarbamate:NAD+ oxidoreductase (R08306), EC 1.1.1.1
   NAD+ + 2-Phenyl-1,3-propanediol monocarbamate => NADH + H+ + 3-Carbamoyl-2-phenylpropionaldehyde  (system)
   Genes: LAR_1489 or LAR_1406 or LAR_1444
   Note: Included by getKEGGModelForOrganism (without HMMs)

3. 4-hydroxy-5-phenyltetrahydro-1,3-oxazin-2-one:NAD+ oxidoreductase (R08310), EC 1.1.1.1
   NAD+ + 4-Hydroxy-5-phenyltetrahydro-1,3-oxazin-2-one => NADH + H+ + 5-Phenyl-1,3-oxazinane-2,4-dione  (system)
   Genes: LAR_1489 or LAR_1406 or LAR_1444
   Note: Included by getKEGGModelForOrganism (without HMMs)

4. rxn11807 (R08279)
   Aldophosphamide => Acrolein + Phosphoramide mustard  (system)
   Note: Included by getKEGGModelForOrganism (without HMMs). Spontaneous reaction

5. rxn11817 (R08289)
   Aldoifosfamide => Acrolein + Isophosphoramide mustard  (system)
   Note: Included by getKEGGModelForOrganism (without HMMs). Spontaneous reaction

Genes: LAR_1489, LAR_1406, LAR_1444